Nitrotoluene degradation in an organism or community that the file does not name
Subsystem of Prokaryote_Universal (emmamglass/reconstructor), a genome-scale metabolic model of an organism or community that the file does not name. It holds 30 reactions.
The model file names no subsystems; reactions are grouped by the subsystem or pathway that their identifiers have in BiGG, VMH, KEGG or MetaCyc, so a group may be only a fragment of its pathway.

1. rxn07804 (rxn07804_c), EC 1.-.-.-
   2 NADPH + 2 H+ + Trinitrotoluene ⇌ H2O + 2 NADP + 4-Hydroxylamino-2,6-dinitrotoluene  (cytosol)

2. rxn07805 (rxn07805_c), EC 1.7.1.-
   2 NADPH + 2 H+ + 4-Hydroxylamino-2,6-dinitrotoluene ⇌ H2O + 2 NADP + 2,4-Dihydroxylamino-6-nitrotoluene  (cytosol)

3. rxn07806 (rxn07806_c), EC 1.7.1.-
   NADPH + H+ + 2,4-Dihydroxylamino-6-nitrotoluene ⇌ H2O + NADP + 4-Amino-2-hydroxylamino-6-nitrotoluene  (cytosol)

4. rxn07837 (rxn07837_c), EC 1.7.1.-
   2 NADH + 2 H+ + 4-Amino-2,6-dinitrotoluene ⇌ H2O + 2 NAD + 4-Amino-2-hydroxylamino-6-nitrotoluene  (cytosol)

5. rxn07838 (rxn07838_c)
   2,4-Dihydroxylamino-6-nitrotoluene ⇌ 4-Amino-6-hydroxylamino-3-methyl-2-nitrophenol  (cytosol)

6. rxn07807 (rxn07807_c), EC 1.-.-.-
   2 NADH + 2 H+ + Trinitrotoluene ⇌ H2O + 2 NAD + 4-Hydroxylamino-2,6-dinitrotoluene  (cytosol)

7. rxn07808 (rxn07808_c), EC 1.7.1.-
   NADH + H+ + 4-Hydroxylamino-2,6-dinitrotoluene ⇌ H2O + NAD + 4-Amino-2,6-dinitrotoluene  (cytosol)

8. rxn07809 (rxn07809_c), EC 1.7.1.-
   NADPH + H+ + 4-Hydroxylamino-2,6-dinitrotoluene ⇌ H2O + NADP + 4-Amino-2,6-dinitrotoluene  (cytosol)

9. rxn07836 (rxn07836_c), EC 1.7.1.-
   3 NADH + 3 H+ + 4-Amino-2,6-dinitrotoluene ⇌ 2 H2O + 3 NAD + 2,4-Diamino-6-nitrotoluene  (cytosol)

10. acetyl-CoA:2,4-diamino-6-nitrotoluene N-acetyltransferase (rxn07826_c), EC 2.3.1.5
   Acetyl-CoA + 2,4-Diamino-6-nitrotoluene → CoA + 4-Acetamido-2-amino-6-nitrotoluene  (cytosol)

11. rxn07835 (rxn07835_c), EC 1.7.1.-
   3 NADH + 3 H+ + 2-Amino-4,6-dinitrotoluene ⇌ 2 H2O + 3 NAD + 2,4-Diamino-6-nitrotoluene  (cytosol)

12. rxn11690 (rxn11690_c)
   O2 + 4 4-Hydroxylamino-2,6-dinitrotoluene ⇌ 4 H2O + 2 2,2',6,6'-Tetranitro-4,4'-azoxytoluene  (cytosol)

13. rxn11691 (rxn11691_c)
   O2 + 2 4-Hydroxylamino-2,6-dinitrotoluene + 2 2-Hydroxylamino-4,6-dinitrotoluene ⇌ 4 H2O + 2 2,4',6,6'-Tetranitro-2',4-azoxytoluene  (cytosol)

14. rxn07832 (rxn07832_c), EC 1.-.-.-
   2 NADH + 2 H+ + Trinitrotoluene ⇌ H2O + 2 NAD + 2-Hydroxylamino-4,6-dinitrotoluene  (cytosol)

15. rxn07833 (rxn07833_c), EC 1.7.1.-
   NADH + H+ + 2-Hydroxylamino-4,6-dinitrotoluene ⇌ H2O + NAD + 2-Amino-4,6-dinitrotoluene  (cytosol)

16. rxn07834 (rxn07834_c), EC 1.7.1.-
   3 NADH + 3 H+ + 2-Amino-4,6-dinitrotoluene ⇌ 2 H2O + 3 NAD + 2,6-Diamino-4-nitrotoluene  (cytosol)

17. rxn11692 (rxn11692_c)
   O2 + 4 2-Hydroxylamino-4,6-dinitrotoluene ⇌ 4 H2O + 2 4,4',6,6'-Tetranitro-2,2'-azoxytoluene  (cytosol)

18. R09231 (rxn16093_c), EC 1.7.1.-
   3 NADH + 3 H+ + 2,4-DNT ⇌ 2 H2O + 3 NAD + 2-Amino-4-nitrotoluene  (cytosol)

19. R09230 (rxn16092_c), EC 1.7.1.-
   3 NADH + 3 H+ + 2-Amino-4-nitrotoluene ⇌ 2 H2O + 3 NAD + 2,4-Diaminotoluene  (cytosol)

20. R09235 (rxn16097_c), EC 1.7.1.-
   3 NADH + 3 H+ + 4-Amino-2-nitrotoluene ⇌ 2 H2O + 3 NAD + 2,4-Diaminotoluene  (cytosol)

21. R09240 (rxn16102_c), EC 1.7.1.-
   3 NADPH + 3 H+ + 2-Amino-4-nitrotoluene ⇌ 2 H2O + 3 NADP + 2,4-Diaminotoluene  (cytosol)

22. R09243 (rxn16105_c), EC 1.7.1.-
   3 NADPH + 3 H+ + 4-Amino-2-nitrotoluene ⇌ 2 H2O + 3 NADP + 2,4-Diaminotoluene  (cytosol)

23. R09241 (rxn16103_c), EC 1.7.1.-
   3 NADPH + 3 H+ + 2,4-DNT ⇌ 2 H2O + 3 NADP + 2-Amino-4-nitrotoluene  (cytosol)

24. R09232 (rxn16094_c), EC 1.7.1.-
   3 NADH + 3 H+ + 2,4-DNT ⇌ 2 H2O + 3 NAD + 4-Amino-2-nitrotoluene  (cytosol)

25. R09242 (rxn16104_c), EC 1.7.1.-
   3 NADPH + 3 H+ + 2,4-DNT ⇌ 2 H2O + 3 NADP + 4-Amino-2-nitrotoluene  (cytosol)

26. R09233 (rxn16095_c), EC 1.14.12.-, 1.14.12.24
   NADH + O2 + H+ + 2,4-DNT ⇌ NAD + Nitrite + 4-Methyl-5-nitrocatechol  (cytosol)

27. R09234 (rxn16096_c), EC 1.13.12.-
   NADPH + O2 + 4-Methyl-5-nitrocatechol ⇌ H2O + NADP + Nitrite + 2-Hydroxy-5-methyl-1,4-benzoquinone  (cytosol)

28. R09236 (rxn16098_c), EC 1.1.1.-
   NADH + 2 H+ + 2-Hydroxy-5-methyl-1,4-benzoquinone ⇌ NAD + 2,4,5-THT  (cytosol)

29. R09237 (rxn16099_c), EC 1.13.11.-
   O2 + 2,4,5-THT → H+ + 2,4-dihydroxy-5-methyl-6-oxohexa-2,4-dienoate  (cytosol)

30. R09238 (rxn16100_c), EC 3.7.1.-
   H2O + 2,4-dihydroxy-5-methyl-6-oxohexa-2,4-dienoate → Pyruvate + H+ + (2S)-2-methyl-3-oxopropanoate  (cytosol)